One subsystem of Lactobacillus curvatus strain RI-193 (Tjmoutinho/Lactobacillus), a genome-scale metabolic model of Latilactobacillus curvatus: 3 reactions and 2 genes.
The model file names no subsystems; reactions are grouped by the subsystem or pathway that their identifiers have in BiGG, VMH, KEGG or MetaCyc, so a group may be only a fragment of its pathway.

1. glutamate racemase, EC 5.1.1.3
   L-Glutamate ⇌ D-Glutamate  (cytosol)
   Genes: 28038__SBML_DOT#SBML_DOT__peg_._708

2. UDP-N-acetylmuramoyl-L-alanine:D-glutamate ligase(ADP-forming), EC 6.3.2.9
   ATP + D-Glutamate + UDP-N-acetylmuramoyl-L-alanine → ADP + Phosphate + H+ + UDP-N-acetylmuramoyl-L-alanyl-D-glutamate  (cytosol)
   Genes: 28038__SBML_DOT#SBML_DOT__peg_._1428

3. UDP-N-acetylmuramate:L-alanine ligase (ADP-forming), EC 6.3.2.8
   ATP + L-Alanine + UDP-MurNAc → ADP + Phosphate + H+ + UDP-N-acetylmuramoyl-L-alanine  (cytosol)

Subsystem: D-Glutamine and D-glutamate metabolism